One subsystem of Path2Models BMID000000142118, a genome-scale metabolic model of Sinorhizobium meliloti GR4: 1 reaction and 1 gene.
The model assigns no subsystems; reactions are grouped by the KEGG pathway of their KEGG reaction, so a group may be only a fragment of its pathway. Arrows are two-way because the pipeline did not curate directions.

reaction | equation | compartment | EC | gene rule | PMID
isochorismate pyruvate-lyase (salicylate-forming) | pyruvate + salicylate <=> isochorismate(2-) | intracellular | 4.2.99.21 | C770_GR4Chr0553 | -

Subsystem: Biosynthesis of siderophore group nonribosomal peptides